LPL_AU2 (Devlin-Moyer/macaw): map00040
Organism: Lactiplantibacillus plantarum WCFS1
11 reactions and 11 genes.

1. Arabinose reductase (ARABR), EC 1.1.1.2, 1.1.1.21
   NADPH + L-Arabinose + H+ → L Arabinitol C5H12O5 + NADP+  (cytosol)
   Genes: lp_3403

2. DGC3D, EC 1.1.1.125
   2-Deoxy-D-gluconate + NAD+ → NADH + 3-Dehydro-2-deoxy-D-gluconate + H+  (cytosol)
   Genes: lp_3033

3. Ribulose 5-phosphate 3-epimerase (RPE), EC 5.1.3.1
   D-Ribulose 5-phosphate ⇌ D-Xylulose 5-phosphate  (cytosol)
   Genes: lp_1621

4. L-ribulose-phosphate 4-epimerase (RBP4E), EC 5.1.3.4
   L-Ribulose 5-phosphate ⇌ D-Xylulose 5-phosphate  (cytosol)
   Genes: lp_3555

5. UTP-glucose-1-phosphate uridylyltransferase (irreversible) (GALUi), EC 2.7.7.64, 2.7.7.9
   D-Glucose 1-phosphate + H+ + UTP C9H11N2O15P3 → Diphosphate + UDPglucose  (cytosol)
   Genes: lp_0757

6. Rhamnulokinase (RMK), EC 2.7.1.5
   ATP C10H12N5O13P3 + L-Rhamnulose → H+ + ADP C10H12N5O10P2 + L-Rhamnulose 1-phosphate  (cytosol)
   Genes: lp_3595

7. Rhamnulose-1-phosphate aldolase (RMPA), EC 4.1.2.19
   L-Rhamnulose 1-phosphate ⇌ Dihydroxyacetone phosphate + L-Lactaldehyde  (cytosol)
   Genes: lp_3592

8. L-arabinose isomerase (ARAI), EC 5.3.1.4, 5.3.1.5
   L-Arabinose ⇌ L-Ribulose  (cytosol)
   Genes: lp_3554

9. L-ribulokinase (L-ribulose) (RBK_L1), EC 2.7.1.16
   ATP C10H12N5O13P3 + L-Ribulose → H+ + ADP C10H12N5O10P2 + L-Ribulose 5-phosphate  (cytosol)
   Genes: lp_3556

10. Galactose 1 phosphate uridylyltransferase (GALT), EC 2.7.7.10, 2.7.7.64
   H+ + Alpha-D-Galactose 1-phosphate + UTP C9H11N2O15P3 ⇌ Diphosphate + UDPgalactose  (cytosol)
   Genes: lp_3480

11. D sorbitol dehydrogenase  D fructose producing (SBTD_D2), EC 1.1.1.14, 1.1.1.15
   NAD+ + D-Sorbitol → D-Fructose + H+ + NADH  (cytosol)
   Genes: lp_3545